Cardiolipin Biosynthesis CL(16:0/i-16:0/20:0/21:0) (SMP0208573)

Organism: Homo sapiens
Category: Metabolite Pathway / Metabolic

Summary:
Cardiolipin (CL) is an important component of the inner mitochondrial membrane where it constitutes about 20% of the total lipid composition. It is essential for the optimal function of numerous enzymes that are involved in mitochondrial energy metabolism (Wikipedia). Cardiolipin biosynthesis occurs mainly in the mitochondria, but there also exists an alternative synthesis route for CDP-diacylglycerol that takes place in the endoplasmic reticulum. This second route may supplement this pathway. All membrane-localized enzymes are coloured dark green in the image. First, dihydroxyacetone phosphate (or glycerone phosphate) from glycolysis is used by the cytosolic enzyme glycerol-3-phosphate dehydrogenase [NAD(+)] to synthesize sn-glycerol 3-phosphate. Second, the mitochondrial outer membrane enzyme glycerol-3-phosphate acyltransferase esterifies an acyl-group to the sn-1 position of sn-glycerol 3-phosphate to form 1-acyl-sn-glycerol 3-phosphate (lysophosphatidic acid or LPA). Third, the enzyme 1-acyl-sn-glycerol-3-phosphate acyltransferase converts LPA into phosphatidic acid (PA or 1,2-diacyl-sn-glycerol 3-phosphate) by esterifying an acyl-group to the sn-2 position of the glycerol backbone. PA is then transferred to the inner mitochondrial membrane to continue cardiolipin synthesis. Fourth, magnesium-dependent phosphatidate cytidylyltransferase catalyzes the conversion of PA into CDP-diacylglycerol. Fifth, CDP-diacylglycerol--glycerol-3-phosphate 3-phosphatidyltransferase synthesizes phosphatidylglycerophosphate (PGP). Sixth, phosphatidylglycerophosphatase and protein-tyrosine phosphatase dephosphorylates PGP to form phosphatidylglycerol (PG). Last, cardiolipin synthase catalyzes the synthesis of cardiolipin by transferring a phosphatidyl group from a second CDP-diacylglycerol to PG. It requires a divalent metal cation cofactor.

References:
PMID 16678169, PMID 21173190, PMID 22409430, PMID 18238778, PMID 16460752, PMID 24549054, PMID 7772607, PMID 14702039, PMID 17974005